One subsystem of target_model_temp_malcoa (kaist-sbml/gem), a genome-scale metabolic model of an organism or community that the file does not name: 84 reactions and 149 genes.

1. 5-dehydro-D-gluconate reductase, EC 1.1.1, 1.1.1.69
   NADPH + H+ + 5-Dehydro-D-gluconate <-> NADP+ + D-Gluconate  (cytoplasm)
   Genes: SVEN_RS07105 or SVEN_RS04390 or SVEN_RS00305 or SVEN_RS29170 or SVEN_RS26830 or SVEN_RS29680

2. gluconokinase, EC 2.7.1.12
   D-Gluconate + ATP -> H+ + 6-Phospho-D-gluconate + ADP  (cytoplasm)
   Genes: SVEN_RS06250

3. 6-phospho-beta-glucosidase, EC 3.2.1.86
   Salicin 6-phosphate + H2O -> 2-(Hydroxymethyl)phenol + D-Glucose 6-phosphate  (cytoplasm)
   Genes: SVEN_RS31665 or SVEN_RS12040

4. phosphoglucomutase, EC 5.4.2.2, 5.4.2.5, 5.4.2.8
   D-Glucose 1-phosphate <-> D-Glucose 6-phosphate  (cytoplasm)
   Genes: SCO7443

5. alpha,alpha-trehalose-phosphate synthase (UDP-forming), EC 2.4.1.15
   UDPglucose + D-Glucose 6-phosphate -> H+ + UDP + alpha,alpha'-Trehalose 6-phosphate  (cytoplasm)
   Genes: SVEN_RS20055

6. trehalose-phosphatase, EC 3.1.3.12
   alpha,alpha'-Trehalose 6-phosphate + H2O -> Phosphate + Trehalose  (cytoplasm)
   Genes: SVEN_RS20045

7. maltose trehalose isomerase, EC 5.4.99.16
   Trehalose <-> Maltose  (cytoplasm)
   Genes: SVEN_RS36425 or SVEN_RS09290 or SVEN_RS25285

8. Amylomaltase (maltotriose), EC 2.4.1.25
   Maltose + Maltotriose -> D-Glucose + Maltotetraose  (cytoplasm)
   Genes: SVEN_RS11995

9. xylose isomerase, EC 5.3.1.5
   D-Glucose <-> D-Fructose  (cytoplasm)
   Genes: SVEN_RS32975

10. Amylomaltase (maltotetraose), EC 2.4.1.25
   Maltotetraose + Maltose -> Maltopentaose + D-Glucose  (cytoplasm)
   Genes: SVEN_RS11995

11. Amylomaltase (maltopentaose), EC 2.4.1.25
   Maltose + Maltopentaose -> Maltohexaose + D-Glucose  (cytoplasm)
   Genes: SVEN_RS11995

12. Amylomaltase (maltohexaose), EC 2.4.1.25
   Maltohexaose + Maltose -> Maltoheptaose + D-Glucose  (cytoplasm)
   Genes: SVEN_RS11995

13. Maltodextrin glucosidase (maltoheptaose), EC 3.2.1.20
   H2O + Maltoheptaose -> D-Glucose + Maltohexaose  (cytoplasm)
   Genes: SVEN_RS04775 or SVEN_RS32835 or SVEN_RS36425 or SVEN_RS09290 or SVEN_RS25285

14. Maltodextrin glucosidase (maltohexaose), EC 3.2.1.20
   Maltohexaose + H2O -> Maltopentaose + D-Glucose  (cytoplasm)
   Genes: SVEN_RS04775 or SVEN_RS32835 or SVEN_RS36425 or SVEN_RS09290 or SVEN_RS25285

15. Maltodextrin glucosidase (maltopentaose), EC 3.2.1.20, 3.2.1.74
   Maltopentaose + H2O -> Maltotetraose + D-Glucose  (cytoplasm)
   Genes: SVEN_RS04775 or SVEN_RS32835 or SVEN_RS36425 or SVEN_RS09290 or SVEN_RS25285

16. Maltodextrin glucosidase (maltotetraose)
   H2O + Maltotetraose -> D-Glucose + Maltotriose  (cytoplasm)
   Genes: SVEN_RS04775 or SVEN_RS32835 or SVEN_RS36425 or SVEN_RS09290 or SVEN_RS25285

17. Maltodextrin glucosidase (maltotriose), EC 3.2.1.20
   Maltotriose + H2O -> D-Glucose + Maltose  (cytoplasm)
   Genes: SVEN_RS04775 or SVEN_RS32835 or SVEN_RS36425 or SVEN_RS09290 or SVEN_RS25285

18. alpha-glucosidase, EC 3.2.1.20
   H2O + Maltose -> 2 D-Glucose  (cytoplasm)
   Genes: SVEN_RS04775 or SVEN_RS32835 or SVEN_RS36425 or SVEN_RS09290 or SVEN_RS25285

19. Maltodextrin phosphorylase (maltopentaose), EC 2.4.1.1
   Phosphate + Maltopentaose <-> D-Glucose 1-phosphate + Maltotetraose  (cytoplasm)
   Genes: SVEN_RS25325

20. Maltodextrin phosphorylase (maltohexaose), EC 2.4.1.1
   Phosphate + Maltohexaose <-> Maltopentaose + D-Glucose 1-phosphate  (cytoplasm)
   Genes: SVEN_RS25325

21. Maltodextrin phosphorylase (maltoheptaose), EC 2.4.1.1
   Phosphate + Maltoheptaose <-> Maltohexaose + D-Glucose 1-phosphate  (cytoplasm)
   Genes: SVEN_RS25325

22. UDPglucose--hexose-1-phosphate uridylyltransferase, EC 2.7.7.12
   UDPglucose + alpha-D-Galactose 1-phosphate <-> UDPgalactose + D-Glucose 1-phosphate  (cytoplasm)
   Genes: SVEN_RS14650

23. UDPglucose 4-epimerase, EC 5.1.3.2
   UDPglucose <-> UDPgalactose  (cytoplasm)
   Genes: SVEN_RS11680 or SVEN_RS14645 or SVEN_RS15760

24. alpha-amylase
   1,4-alpha-D-glucan -> Maltohexaose  (extracellular)
   Genes: SVEN_RS09275

25. Maltodextrin glucosidase (maltohexaose)
   Maltohexaose + H2O -> D-Glucose + Maltopentaose  (extracellular)
   Genes: SVEN_RS34655

26. Maltodextrin glucosidase (maltopentaose)
   Maltopentaose + H2O -> Maltotetraose + D-Glucose  (extracellular)
   Genes: SVEN_RS34655

27. Maltodextrin glucosidase (maltotetraose)
   H2O + Maltotetraose -> D-Glucose + Maltotriose  (extracellular)
   Genes: SVEN_RS34655

28. Maltodextrin glucosidase (maltotriose), EC 3.2.1.20
   Maltotriose + H2O -> Maltose + D-Glucose  (extracellular)
   Genes: SVEN_RS34655

29. N-acetylmuramate 6-phosphate hydrolase, EC 4.2.1.126
   N-acetylmuramate 6-phosphate + H2O -> N-Acetyl-D-glucosamine 6-phosphate + D-Lactate  (cytoplasm)
   Genes: SVEN_RS20135

30. N-acetylglucosamine-6-phosphate deacetylase, EC 3.5.1.25
   N-Acetyl-D-glucosamine 6-phosphate + H2O -> Acetate + D-Glucosamine 6-phosphate  (cytoplasm)
   Genes: SVEN_RS20025

31. glucosamine-6-phosphate deaminase, EC 3.5.99.6
   H2O + D-Glucosamine 6-phosphate -> D-Fructose 6-phosphate + Ammonium  (cytoplasm)
   Genes: SVEN_RS24330

32. mannose-6-phosphate isomerase, EC 5.3.1.8
   D-Mannose 6-phosphate <-> D-Fructose 6-phosphate  (cytoplasm)
   Genes: SVEN_RS13670 or SVEN_RS34135

33. alcohol dehydrogenase (glycerol), EC 1.1.1.21, 1.1.1.72
   NADH + H+ + D-Glyceraldehyde <-> Glycerol + NAD+  (cytoplasm)
   Genes: SVEN_RS22880 or SVEN_RS33560 or SVEN_RS06235 or SVEN_RS24570

34. alcohol dehydrogenase (glycerol, NADP), EC 1.1.1.2, 1.1.1.21, 1.1.1.372
   D-Glyceraldehyde + NADPH + H+ <-> Glycerol + NADP+  (cytoplasm)
   Genes: SVEN_RS22880

35. Glycerol dehydrogenase, EC 1.1.1.6
   NAD+ + Glycerol -> NADH + H+ + Dihydroxyacetone  (cytoplasm)
   Genes: SVEN_RS31910

36. dihydroxyacetone kinase, EC 2.7.1.29
   ATP + Dihydroxyacetone -> H+ + Dihydroxyacetone phosphate + ADP  (cytoplasm)
   Genes: SVEN_RS01915

37. glycerol-3-phosphate dehydrogenase (NADP), EC 1.1.1.94
   NADP+ + Glycerol 3-phosphate <-> H+ + Dihydroxyacetone phosphate + NADPH  (cytoplasm)
   Genes: SVEN_RS26065

38. Tagatose-bisphosphate aldolase, EC 4.1.2.40
   D-Tagatose 1,6-biphosphate <-> Dihydroxyacetone phosphate + Glyceraldehyde 3-phosphate  (cytoplasm)
   Genes: SCO5848 and SVEN_RS36290

39. glycerol kinase, EC 2.7.1.30
   ATP + Glycerol -> Glycerol 3-phosphate + H+ + ADP  (cytoplasm)
   Genes: SVEN_RS01990 or SVEN_RS06125 or SVEN_RS01990 or SVEN_RS06125

40. aldehyde dehydrogenase (formaldehyde, NAD), EC 1.2.1.46
   Formaldehyde + NAD+ + H2O -> NADH + 2 H+ + Formate  (cytoplasm)
   Genes: SVEN_RS07180 or SVEN_RS02920

41. formate dehydrogenase, EC 1.2.1.2
   Formate + NAD+ -> CO2 + NADH  (cytoplasm)
   Genes: SVEN_RS08020 or SVEN_RS35095 or SVEN_RS11130 or SVEN_RS15035 or SVEN_RS02905

42. Formyl-CoA Transferase, EC 2.8.3.16
   Formyl-CoA + Oxalate <-> Oxalyl-CoA + Formate  (cytoplasm)
   Genes: SVEN_RS01605 or SVEN_RS06545 or SVEN_RS08275

43. Oxalyl-CoA decarboxylase, EC 4.1.1.8
   H+ + Oxalyl-CoA -> CO2 + Formyl-CoA  (cytoplasm)
   Genes: SVEN_RS25735 or SVEN_RS30170 or SVEN_RS29485 or SVEN_RS33130

44. aldehyde dehydrogenase (phenylacetaldehyde, NAD)
   NAD+ + H2O + Phenylacetaldehyde -> 2 H+ + Phenylacetic acid + NADH  (cytoplasm)
   Genes: SVEN_RS26395 or SVEN_RS10005 or SVEN_RS35375 or SVEN_RS05885 or SVEN_RS06470 or SVEN_RS12415 or SVEN_RS22155 or SVEN_RS01540 or SVEN_RS22740 or SVEN_RS00585 or SVEN_RS27650 or SVEN_RS26525 or SVEN_RS00940 or SVEN_RS16190 or SVEN_RS02380 or SVEN_RS33565 or SVEN_RS15285 or SVEN_RS26455

45. phenylacetate-CoA ligase, EC 6.2.1.30
   CoA + ATP + Phenylacetic acid -> Diphosphate + Phenylacetyl-CoA + AMP  (cytoplasm)
   Genes: SVEN_RS01390

46. ring 1,2-phenylacetyl-CoA epoxidase (NADPH)
   NADPH + Phenylacetyl-CoA + H+ + O2 -> Ring 1,2-epoxyphenylacetyl-CoA + H2O + NADP+  (cytoplasm)
   Genes: SVEN_RS17855 and SVEN_RS17860 and SVEN_RS17865 and SVEN_RS17870 and SVEN_RS17875

47. ring 1,2-epoxyphenylacetyl-CoA isomerase (oxepin-CoA forming)
   Ring 1,2-epoxyphenylacetyl-CoA <-> 2-oxepin-2(3H)-ylideneacetyl-CoA  (cytoplasm)
   Genes: SVEN_RS21045 or SVEN_RS25380 or SVEN_RS23785

48. allantoate amidohydrolase, EC 3.5.3.9
   2 H+ + 2 H2O + Allantoate -> 2 Ammonium + CO2 + (-)-Ureidoglycolate  (cytoplasm)
   Genes: SVEN_RS13935

49. b-glucosidase (cellobiose)
   Cellobiose + H2O -> 2 D-Glucose  (cytoplasm)
   Genes: SVEN_RS10870 or SVEN_RS33350 or SVEN_RS32650 or SVEN_RS03040 or SVEN_RS34785 or SVEN_RS35500 or SVEN_RS32650 or SVEN_RS03040 or SVEN_RS34785 or SVEN_RS35500 or SVEN_RS10870 or SVEN_RS33350 or SVEN_RS10870 or SVEN_RS33350 or SVEN_RS36385

50. diacetylchitobiose hydrolase
   N,N'-diacetylchitobiose + H2O -> 2 N-Acetyl-D-glucosamine  (cytoplasm)
   Genes: SVEN_RS12540 or SVEN_RS24325 or SVEN_RS12670 or SVEN_RS36455 or SVEN_RS13360

51. 2-dehydro-3-deoxygluconokinase, EC 2.7.1.178, 2.7.1.45
   2-Dehydro-3-deoxy-D-gluconate + ATP -> H+ + ADP + 2-Dehydro-3-deoxy-D-gluconate 6-phosphate  (cytoplasm)
   Genes: SVEN_RS23175 or SVEN_RS23175

52. Deoxyribokinase, EC 2.7.1.15
   Deoxyribose + ATP -> H+ + 2-Deoxy-D-ribose 5-phosphate + ADP  (cytoplasm)
   Genes: SVEN_RS08270

53. deoxyribose-phosphate aldolase, EC 4.1.2.4
   2-Deoxy-D-ribose 5-phosphate -> Glyceraldehyde 3-phosphate + Acetaldehyde  (cytoplasm)
   Genes: SVEN_RS22745

54. aldehyde dehydrogenase (acetaldehyde, NAD), EC 1.2.1.3, 1.2.1.5
   H2O + NAD+ + Acetaldehyde -> 2 H+ + NADH + Acetate  (cytoplasm)
   Genes: SVEN_RS26395 or SVEN_RS10005 or SVEN_RS05885 or SVEN_RS06470 or SVEN_RS12415 or SVEN_RS22155 or SVEN_RS01540 or SVEN_RS22740 or SVEN_RS00585 or SVEN_RS27650 or SVEN_RS26525 or SVEN_RS00940 or SVEN_RS16190 or SVEN_RS02380 or SVEN_RS33565 or SVEN_RS15285 or SVEN_RS26455 or SVEN_RS26395 or SVEN_RS10005 or SVEN_RS35375 or SVEN_RS05885 or SVEN_RS25780 or SVEN_RS06470 or SVEN_RS12415 or SVEN_RS22155 or SVEN_RS01540 or SVEN_RS22740 or SVEN_RS00585 or SVEN_RS27650 or SVEN_RS26525 or SVEN_RS00940 or SVEN_RS16190 or SVEN_RS02380 or SVEN_RS33565 or SVEN_RS15285 or SVEN_RS26455 or SVEN_RS26395 or SVEN_RS10005 or SVEN_RS35375 or SVEN_RS05885 or SVEN_RS06470 or SVEN_RS12415 or SVEN_RS22155 or SVEN_RS01540 or SVEN_RS22740 or SVEN_RS00585 or SVEN_RS27650 or SVEN_RS26525 or SVEN_RS00940 or SVEN_RS16190 or SVEN_RS02380 or SVEN_RS33565 or SVEN_RS15285 or SVEN_RS26455

55. D(-)-tartrate dehydratase, EC 4.2.1.81
   D-tartrate -> H2O + Oxaloacetate  (cytoplasm)
   Genes: SVEN_RS23400

56. fructose-1-phosphate kinase, EC 2.7.1.56
   D-Fructose 1-phosphate + ATP -> H+ + D-Fructose 1,6-bisphosphate + ADP  (cytoplasm)
   Genes: SVEN_RS20020 or SVEN_RS15100

57. galactonate dehydratase, EC 4.2.1.140, 4.2.1.6
   D-Galactonate -> 2-Dehydro-3-deoxy-D-galactonate + H2O  (cytoplasm)
   Genes: SVEN_RS32890

58. glucarate dehydratase, EC 4.2.1.40
   D-Glucarate -> 5-Dehydro-4-deoxy-D-glucarate + H2O  (cytoplasm)
   Genes: SVEN_RS06315 or SVEN_RS00330

59. 5-dehydro-4-deoxyglucarate dehydratase
   5-Dehydro-4-deoxy-D-glucarate + H+ -> H2O + CO2 + 2,5-Dioxopentanoate  (cytoplasm)
   Genes: SVEN_RS07505 or SVEN_RS00335

60. D-Glyceraldehyde dehydrogenase, EC 1.2.1.3
   D-Glyceraldehyde + H2O + NAD+ <-> (R)-Glycerate + 2 H+ + NADH  (cytoplasm)
   Genes: SVEN_RS26395 or SVEN_RS10005 or SVEN_RS05885 or SVEN_RS06470 or SVEN_RS12415 or SVEN_RS22155 or SVEN_RS01540 or SVEN_RS22740 or SVEN_RS00585 or SVEN_RS27650 or SVEN_RS26525 or SVEN_RS00940 or SVEN_RS16190 or SVEN_RS02380 or SVEN_RS33565 or SVEN_RS15285 or SVEN_RS26455 or SVEN_RS26395 or SVEN_RS10005 or SVEN_RS35375 or SVEN_RS05885 or SVEN_RS25780 or SVEN_RS06470 or SVEN_RS12415 or SVEN_RS22155 or SVEN_RS01540 or SVEN_RS22740 or SVEN_RS00585 or SVEN_RS27650 or SVEN_RS26525 or SVEN_RS00940 or SVEN_RS16190 or SVEN_RS02380 or SVEN_RS33565 or SVEN_RS15285 or SVEN_RS26455 or SVEN_RS26395 or SVEN_RS10005 or SVEN_RS35375 or SVEN_RS05885 or SVEN_RS06470 or SVEN_RS12415 or SVEN_RS22155 or SVEN_RS01540 or SVEN_RS22740 or SVEN_RS00585 or SVEN_RS27650 or SVEN_RS26525 or SVEN_RS00940 or SVEN_RS16190 or SVEN_RS02380 or SVEN_RS33565 or SVEN_RS15285 or SVEN_RS26455

61. tartronate semialdehyde reductase, EC 1.1.1, 1.1.1.60
   H+ + 2-Hydroxy-3-oxopropanoate + NADH <-> (R)-Glycerate + NAD+  (cytoplasm)
   Genes: SVEN_RS27665 or SVEN_RS30195

62. Glycolate oxidase, EC 1.1.3.15
   Glycolate + O2 -> Glyoxylate + Hydrogen peroxide  (cytoplasm)
   Genes: SVEN_RS13215

63. Glycolate oxidase
   Menaquinone 9 + Glycolate -> Menaquinol 9 + Glyoxylate  (cytoplasm)
   Genes: SVEN_RS13215

64. hydroxypyruvate isomerase, EC 5.3.1.22
   Hydroxypyruvate <-> 2-Hydroxy-3-oxopropanoate  (cytoplasm)
   Genes: SVEN_RS30200

65. b-galactosidase, EC 3.2.1.108, 3.2.1.23
   H2O + Lactose -> D-Glucose + D-Galactose  (cytoplasm)
   Genes: SCO0766 or SCO3479 or SVEN_RS32870 or SVEN_RS32910 or SCO6457 or SVEN_RS32870 or SVEN_RS32910

66. galactokinase, EC 2.7.1.6
   ATP + D-Galactose <-> H+ + alpha-D-Galactose 1-phosphate + ADP  (cytoplasm)
   Genes: SVEN_RS14640

67. lactaldehyde dehydrogenase, EC 1.2.1.22
   L-Lactaldehyde + H2O + NAD+ -> L-Lactate + NADH + 2 H+  (cytoplasm)
   Genes: SVEN_RS26395 or SVEN_RS10005 or SVEN_RS35375 or SVEN_RS05885 or SVEN_RS06470 or SVEN_RS12415 or SVEN_RS22155 or SVEN_RS01540 or SVEN_RS22740 or SVEN_RS00585 or SVEN_RS27650 or SVEN_RS26525 or SVEN_RS00940 or SVEN_RS16190 or SVEN_RS02380 or SVEN_RS33565 or SVEN_RS15285 or SVEN_RS26455

68. Lyxose isomerase, EC 5.3.1.-
   L-Lyxose -> L-Xylulose  (cytoplasm)
   Genes: SVEN_RS32960

69. Maltodextrin glucosidase (maltoheptaose)
   Maltoheptaose + H2O -> D-Glucose + Maltohexaose  (extracellular)
   Genes: SVEN_RS34655

70. 3-oxo-5,6-dehydrosuberyl-CoA thiolase, EC 2.3.1.223
   3-oxo-5,6-dehydrosuberyl-CoA + CoA -> 2,3-dehydroadipyl-CoA + Acetyl-CoA  (cytoplasm)
   Genes: (SVEN_RS21045 and SVEN_RS25380 and SVEN_RS23785 and SVEN_RS04315 and SVEN_RS28910 and SVEN_RS08175 and SVEN_RS25060 and SVEN_RS34080 and SVEN_RS13995 and SVEN_RS31770 and SVEN_RS10045) or SVEN_RS04315 or SVEN_RS28910 or SVEN_RS08175 or SVEN_RS25060 or SVEN_RS34080 or SVEN_RS13995 or SVEN_RS31770 or SVEN_RS10045 or SVEN_RS04315 or SVEN_RS28910 or SVEN_RS08175 or SVEN_RS25060 or SVEN_RS34080 or SVEN_RS13995 or SVEN_RS31770 or SVEN_RS10045

71. 2,3-dehydroadipyl-CoA hydratase, EC 4.2.1.17
   H2O + 2,3-dehydroadipyl-CoA <-> (3S)-3-Hydroxyadipyl-CoA  (cytoplasm)
   Genes: SVEN_RS05795 or SVEN_RS24990 or SVEN_RS17830 or SVEN_RS31270 or SVEN_RS28905 or SVEN_RS31775

72. 3-hydroxyadipyl-CoA dehydrogenase (NAD+), EC 1.1.1.157, 1.1.1.35
   (3S)-3-Hydroxyadipyl-CoA + NAD+ <-> NADH + H+ + 3-Oxoadipyl-CoA  (cytoplasm)
   Genes: SVEN_RS05795 or SVEN_RS24990 or SVEN_RS17830 or SVEN_RS31270 or SVEN_RS27625 or SVEN_RS31775 or SVEN_RS05795 or SVEN_RS24990 or SVEN_RS17830 or SVEN_RS31270 or SVEN_RS27625 or SVEN_RS28905 or SVEN_RS31775

73. 3-oxoadipyl-CoA thiolase, EC 2.3.1.16, 2.3.1.174
   3-Oxoadipyl-CoA + CoA -> Succinyl-CoA + Acetyl-CoA  (cytoplasm)
   Genes: SVEN_RS04315 or SVEN_RS28910 or SVEN_RS08175 or SVEN_RS25060 or SVEN_RS34080 or SVEN_RS13995 or SVEN_RS31770 or SVEN_RS10045 or SVEN_RS04315 or SVEN_RS28910 or SVEN_RS08175 or SVEN_RS25060 or SVEN_RS34080 or SVEN_RS13995 or SVEN_RS31770 or SVEN_RS10045

74. Phosphofructokinase, EC 2.7.1.11, 2.7.1.144, 2.7.1.56
   D-Tagatose 6-phosphate + ATP -> D-Tagatose 1,6-biphosphate + ADP + H+  (cytoplasm)
   Genes: SVEN_RS25195 or SVEN_RS03980 or SVEN_RS25195 or SVEN_RS03980

75. phosphomannomutase, EC 5.4.2.8
   D-Mannose 1-phosphate <-> D-Mannose 6-phosphate  (cytoplasm)
   Genes: SVEN_RS13685 or SVEN_RS13735 or SVEN_RS04715

76. ribokinase, EC 2.7.1.15
   D-Ribose + ATP -> H+ + alpha-D-Ribose 5-phosphate + ADP  (cytoplasm)
   Genes: SVEN_RS08270

77. rhamnulokinase, EC 2.7.1.5
   L-Rhamnulose + ATP -> L-Rhamnulose 1-phosphate + H+ + ADP  (cytoplasm)
   Genes: SVEN_RS32950

78. sucrose hydrolyzing enzyme, EC 2.4.1.10, 2.4.1.4, 2.4.1.9
   H2O + Sucrose -> D-Fructose + D-Glucose  (cytoplasm)
   Genes: SVEN_RS04775 or SVEN_RS32835 or SVEN_RS36425 or SVEN_RS09290 or SVEN_RS25285

79. Taurine dioxygenase, EC 1.14.11.17
   O2 + 2-Oxoglutarate + Taurine -> Succinate + CO2 + Aminoacetaldehyde + Sulfite + H+  (cytoplasm)
   Genes: SVEN_RS33475

80. xylose isomerase, EC 5.3.1.5
   D-Xylose <-> D-Xylulose  (cytoplasm)
   Genes: SVEN_RS32975

81. xylulokinase, EC 2.7.1.17
   D-Xylulose + ATP -> D-Xylulose 5-phosphate + ADP + H+  (cytoplasm)
   Genes: SVEN_RS32980 or SVEN_RS11075

82. acetyl-CoA synthase (propionate), EC 6.2.1.17
   ATP + Propionate (n-C3:0) + CoA -> AMP + Propanoyl-CoA + Diphosphate  (cytoplasm)
   Genes: SVEN_RS04770 or SVEN_RS28805 or SVEN_RS33545 or SVEN_RS16485

83. Phosphate acetyltransferase, EC 2.3.1.222, 2.3.1.8
   Propanoyl-CoA + Phosphate -> CoA + Propanoyl phosphate  (cytoplasm)
   Genes: SVEN_RS25190

84. Propionate kinase, EC 2.7.2.15
   ADP + Propanoyl phosphate <-> ATP + Propionate (n-C3:0)  (cytoplasm)
   Genes: SVEN_RS25185

Subsystem: Alternate Carbon Metabolism